One subsystem of 384638.0 (lanl/friendlyNets), a genome-scale metabolic model of [Bacteroides] pectinophilus: 3 reactions and 1 gene.
The model file names no subsystems; reactions are grouped by the subsystem or pathway that their identifiers have in BiGG, VMH, KEGG or MetaCyc, so a group may be only a fragment of its pathway.

- NADP + Glycerol-3-phosphate ⇌ Glycerone-phosphate + NADPH + H+ in the cytosol. sn-Glycerol-3-phosphate:NADP+ 2-oxidoreductase (EC 1.1.1.94), encoded by UWN94505.1.
- NAD + Glycerol-3-phosphate ⇌ NADH + H+ + Glycerone-phosphate in the cytosol. sn-Glycerol-3-phosphate:NAD+ 2-oxidoreductase (EC 1.1.1.8, 1.1.1.94), encoded by UWN94505.1.
- CMP + 2 H+ + Glycerol-3-phosphate → H2O + CDPglycerol in the cytosol. CDPglycerol phosphoglycerohydrolase (EC 3.6.1.16), no gene assigned.

Subsystem: Glycerophospholipid metabolism